AGORA 1.03 Tannerella forsythia ATCC 43037: Glycine, serine, alanine, and threonine metabolism
Organism: Tannerella forsythia ATCC 43037
20 reactions and 18 genes.

- L-aspartate(1-) + ATP => 4-Phospho-L-aspartate + ADP in the cytosol. aspartate kinase, irreversible, encoded by 203275.8.peg.2723 or 203275.8.peg.636.
- L-Aspartate 4-semialdehyde + NADP+ + phosphate <=> 4-Phospho-L-aspartate + H+ + NADPH in the cytosol. aspartate-semialdehyde dehydrogenase (EC 1.2.1.11), encoded by 203275.8.peg.1021.
- Choline sulfate + H2O => Choline + H+ + sulfate in the cytosol. Choline sulfate sulfohydrolase (EC 3.1.6.6), encoded by g.26084.CDS.2377.
- Choline + NAD+ => betaine aldehyde + H+ + NADH in the cytosol. choline dehydrogenase (EC 1.1.1, 1.1.1.1), encoded by g.26084.CDS.1303.
- H+ + 3-hydroxypyruvate + NADH <=> D-glycerate + NAD+ in the cytosol. glycerate dehydrogenase, encoded by g.26084.CDS.638 or g.26084.CDS.638 or g.26084.CDS.638.
- H+ + 3-hydroxypyruvate + NADPH <=> D-glycerate + NADP+ in the cytosol. Glycerate dehydrogenase (NADP), encoded by g.26084.CDS.638 or g.26084.CDS.638.
- L-homoserine + NAD+ <=> L-Aspartate 4-semialdehyde + H+ + NADH in the cytosol. homoserine dehydrogenase (NADH), encoded by 203275.8.peg.2723.
- L-homoserine + NADP+ <=> L-Aspartate 4-semialdehyde + H+ + NADPH in the cytosol. homoserine dehydrogenase (NADPH) (EC 1.1.1.3), encoded by 203275.8.peg.2723.
- ATP + L-homoserine => ADP + H+ + O-phosphonato-L-homoserine(2-) in the cytosol. homoserine kinase (EC 2.7.1.39), encoded by 203275.8.peg.2724.
- H2O + O-phosphonato-L-homoserine(2-) => phosphate + L-threonine in the cytosol. Threonine Synthase (EC 4.2.3.1), no gene assigned.
- NAD+ + L-threonine => L-2-amino-3-oxobutanoic acid + H+ + NADH in the cytosol. L-threonine dehydrogenase (EC 1.1.1.103), encoded by 203275.8.peg.2508.
- Acetyl-CoA + Glycine <=> L-2-amino-3-oxobutanoic acid + CoA in the cytosol. glycine C-acetyltransferase (EC 2.3.1.29, 2.3.1.37), encoded by 203275.8.peg.2573.
- L-threonine => 2-Oxobutanoate + Ammonium in the cytosol. L-Threonine Deaminase (EC 4.3.1.19), no gene assigned.
- 3-Phospho-D-glycerate + NAD+ <=> 3-phosphonatooxypyruvate(3-) + H+ + NADH in the cytosol. 3-Phospho-D-glycerateNAD+ 2-oxidoreductase, encoded by 203275.8.peg.176.
- 3-phosphonatooxypyruvate(3-) + L-glutamate(1-) => 2-Oxoglutarate + O-Phospho-L-serine in the cytosol. Phosphoserine Transaminase (EC 2.6.1.52), encoded by 203275.8.peg.174.
- H2O + O-Phospho-L-serine => phosphate + L-serine in the cytosol. Phosphoserine Phosphatase (L-Serine) (EC 3.1.3.3), encoded by 203275.8.peg.814.
- L-serine + 5,6,7,8-Tetrahydrofolate <=> Glycine + H2O + 5,10-Methylenetetrahydrofolate in the cytosol. Glycine Hydroxymethyltransferase, Reversible (EC 2.1.2.1), encoded by 203275.8.peg.1744.
- Glycine + H+ + Lipoylprotein => S-Aminomethyldihydrolipoylprotein + CO2 in the cytosol. glycine-cleavage complex (EC 1.4.4.2), encoded by g.26084.CDS.2375.
- S-Aminomethyldihydrolipoylprotein + 5,6,7,8-Tetrahydrofolate => Dihydrolipolprotein + 5,10-Methylenetetrahydrofolate + Ammonium in the cytosol. glycine cleavage complex (EC 2.1.2.10), encoded by (g.26084.CDS.179 and g.26084.CDS.2059) or g.26084.CDS.565.
- Dihydrolipolprotein + NAD+ => H+ + Lipoylprotein + NADH in the cytosol. glycine-cleavage complex (EC 1.8.1.4), encoded by g.26084.CDS.2263 or (g.26084.CDS.2375 and g.26084.CDS.179) or unknown genes and g.26084.CDS.179).

Genes: 203275.8.peg.1021, 203275.8.peg.2723, 203275.8.peg.636, g.26084.CDS.1303, g.26084.CDS.2377, g.26084.CDS.2375, g.26084.CDS.179, g.26084.CDS.2059, g.26084.CDS.565, g.26084.CDS.2263, 203275.8.peg.1744, 203275.8.peg.2573, g.26084.CDS.638, 203275.8.peg.2724, 203275.8.peg.176, 203275.8.peg.174, 203275.8.peg.814, 203275.8.peg.2508